Extracellular exchange in Zymomonas mobilis subsp. mobilis ZM4 = ATCC 31821
Subsystem of Zm_model_april_27_anaerobic_GF_2026 (nnguyen3/Zmobilis-OptKnock), a genome-scale metabolic model of Zymomonas mobilis subsp. mobilis ZM4 = ATCC 31821. It holds 379 reactions and 1 gene.

1. Fumarate dependent DHORD (DHORDfum), EC 1.3.98.1
   (S)-Dihydroorotate + Fumarate => Orotate + Succinate  (cytosol)
   Genes: ZMO1_ZMO0120

Boundary reactions, extracellular space, both ways: Phosphate; CO2; Iron (Fe3+); H+; Manganese; Fe2+; Zinc; Magnesium; Calcium; Nickel; Copper; Selenate; Co2+; H2O; (R)-Pantothenate; Molybdate; Sulfate; Potassium; Sodium; Chloride.

Boundary reactions, extracellular space, leaves the system: L-Methionine; L-Methionine Sulfoxide; N-Acetyl-D-glucosamine; Cellobiose; L-Carnitine; Hypoxanthine; L-Isoleucine; Choline; L-Lactate; L-Leucine; D-Gluconate; Nitrate; Ornithine; L-Glutamine; L-Proline; Glycerol; D-Mannose; Adenine; 4-Aminobutanoate; Acetate; 2-Oxoglutarate; L-Alanine; L-Arginine; L-Aspartate; Pyruvate; Succinate; Thymidine; D-Ribose; L-Tyrosine; Cytidine; Deoxycytidine; Fumarate; D-Sorbitol; L-Glutamate; Guanine; Biotin; Putrescine; Spermidine; Thymine; Xanthosine; D-Glucose; Allantoin; Uracil; L-Valine; Xanthine; Deoxyguanosine; L-Arabinose; D-Fructose; D-Galactose; D-Xylose; Deoxyuridine; Formate; Glycine; Hydrogen; L-Lysine; L-Serine; Thiamin; L-Tryptophan; Deoxyinosine; FMN; Oxidized glutathione; Trimethylamine N-oxide; Acetaldehyde; Melibiose; Sucrose; Trehalose; Hexadecenoate (n-C16:1); D-Lactate; Tetradecenoate (n-C14:1); Hydrogen sulfide; Reduced glutathione; Meso-2,6-Diaminoheptanedioate; N-Acetylneuraminate; AMP; Dihydroxyacetone; L-Fucose; D-Methionine; L-tartrate; Taurine; Maltopentaose; D-Glyceraldehyde; D-Glucuronate; NMN; Urea; D-Fructose 6-phosphate; L-Rhamnose; Tetradecanoate (n-C14:0); Glycolate; D-Glucose 6-phosphate; 2-Dehydro-3-deoxy-D-gluconate; S-Methyl-L-methionine; D-Galactarate; L-Idonate; Indole; 3-hydroxycinnamic acid; Acetoacetate; N-Acetyl-D-mannosamine; D-Galacturonate; Adenosine; Inosine; Glycerol 3-phosphate; Butyrate (n-C4:0); Lactose; Octadecanoate (n-C18:0); Cob(I)alamin; Nicotinate; Deoxyadenosine; D-Serine; D-Glucosamine 6-phosphate; 1,5-Diaminopentane; Octadecenoate (n-C18:1); Cyanate; D-Galactonate; Glycine betaine; Sulfite; L-Ascorbate; Beta-Alanine; Agmatine; Myo-Inositol hexakisphosphate; Phosphonate; Hexanoate (n-C6:0); L-Lyxose; N-Acetylmuramate; Decanoate (n-C10:0); D-Allose; Octanoate (n-C8:0); Gamma-butyrobetaine; L-Xylulose; GDP; GTP; Trimethylamine; D-Fructuronate; Maltotriose; Cobinamide; Aerobactin; Coprogen; Methane; Adenosylcobalamin; Propionate (n-C3:0); Nitric oxide; Flavin adenine dinucleotide oxidized; Methanol; Fe(III)dicitrate; Fe(III)hydroxamate; Ferrichrome; Fe-enterobactin; Generic ferrioxamine-Fe-III; 3 AMP; Guanosine 3 phosphate; 3 UMP.

Boundary reactions, extracellular space, leaves the system: (R)-Glycerate; (enterobacterial common antigen)x4 core oligosaccharide lipid A; D-Malate; Mercury charged 2; Protoheme; Methanesulfonate; 2',3'-Cyclic AMP; 2',3'-Cyclic GMP; 2',3'-Cyclic UMP; Sulfoacetate; Butanesulfonate; Ethanesulfonate; Tyramine; IMP; Fe(III)hydoxamate, unloaded; 2,3-diaminopropionate; Cadmium; Enterochelin; Ferrichrome minus Fe(III); Cys Gly; N,N'-diacetylchitobiose; GMP; Hydrogen peroxide; UMP; Pyridoxamine; Fructoselysine; Phosphoethanolamine KDO(2)-lipid (A); Hepta-acylated core oligosaccharide lipid A (E. coli); Ethanolamine; Hexadecanoate (n-C16:0); D-Glucarate; D-Alanine; D-Mannitol; Maltose; L-Asparagine; Citrate; L-Malate; Nitrite; D-Glucosamine; Myo-Inositol; L-Phenylalanine; L-Threonine; Uridine; Ammonium; Dodecanoate (n-C12:0); Alpha-D-Ribose 5-phosphate; Glycerol 2-phosphate; Hepta-acylated KDO(2)-lipid (A); CMP; Maltohexaose; Cytosine; Ethanol; Sn-Glycero-3-phosphoethanolamine; Phenylacetaldehyde; L-Histidine; Dimethyl sulfoxide; (S)-Propane-1,2-diol; Phenylpropanoate; N-Acetyl-D-glucosamine 1-phosphate; Galactitol; D-Glucuronate 1-phosphate; L-Threonine O-3-phosphate; Formaldehyde; Pyridoxine; N-Acetyl-D-galactosamine; Sulfur dioxide; Dimethyl sulfide; N-Acetyl-D-galactosamine 1-phosphate; Hydrogen cyanide; Phosphotyrosine; UDP-N-acetyl-D-glucosamine; UDP-N-acetyl-D-galactosamine; UDPglucose; UDPgalactose; UDP-D-glucuronate; 1,4-alpha-D-glucan; O-Phospho-L-serine; Xanthosine 5'-phosphate; DAMP; DIMP C10H12N4O7P; Isethionic acid; Arsenite; Thiocyanate; Ferric 2,3-dihydroxybenzoylserine; Ferroxamine minus Fe(3); Sn-Glycero-3-phosphocholine; Glycerophosphoglycerol; Sn-Glycero-3-phospho-1-inositol; Glycerophosphoserine; Phenethylamine; 3,4-Dihydroxyphenylacetaldehyde; L-Cysteine; Guanosine; Orotate; 2(alpha-D-Mannosyl)-D-glycerate; L-methionine-R-sulfoxide; DGMP; 4-Hydroxyphenylacetaldehyde; 3-(3-hydroxy-phenyl)propionate; D-Mannose 6-phosphate; Thiosulfate; Nitrous oxide; Maltotetraose; D-Alanyl-D-alanine; DTMP; Lipoate; Pyridoxal; D-Glucose 1-phosphate; O2; L-Prolinylglycine; Beta D-Galactose; DUMP; (R)-Propane-1,2-diol; Superoxide anion; Alpha-D-Galactose 1-phosphate; DCMP; 2',3'-Cyclic CMP; 3 CMP; Urate; Shikimate; Coprogen unloaded (no Fe(III)); Silver; D-Cysteine; O-Acetyl-L-serine; Cu+; Aerobactin minus Fe3; Dopamine; D-tartrate; L-Galactonate; L-Homoserine; Tungstate; D-Carnitine; L-alanine-D-glutamate-meso-2,6-diaminoheptanedioate-D-alanine; 5-Dehydro-D-gluconate; L-alanine-D-glutamate-meso-2,6-diaminoheptanedioate; Psicoselysine; N-Acetyl-D-glucosamine(anhydrous)N-Acetylmuramic acid; Propanal; Selenite; L-alanine-D-glutamate; 5-Methylthio-D-ribose; L-alanine-L-glutamate; Tetracycline; Minocycline; Arbutin; D-Xylonate; (2R,4S)-2-methyl-2,3,3,4-tetrahydroxytetrahydrofuran; Doxorubicin; 2,3-Dihydroxypropane-1-sulfonate; Cesium ion.

Boundary reactions, extracellular space, leaves the system: Fusidic acid; Methylphosphonic acid; Chloramphenicol; Novobiocin; 2 Deoxy D glucose; Sulphoquinovose; 4-aminobenzoyl-glutamate; Rifampin; 1-O-methyl-Beta-D-glucuronate; Quinate; 3-Hydroxypropanoate; D-aspartate; D-Glutamate; L-Citrulline; N-Acetyl-L-glutamate; Diphosphate; Inorganic triphosphate; CAMP; Carbamoyl phosphate; D-Glycerate 2-phosphate; 3-Phospho-D-glycerate; 3',5'-Cyclic GMP; Phosphoenolpyruvate; 2-Phosphoglycolate; 2 Deoxy D glucose 6 phosphate; 6-Phospho-D-gluconate; D-Mannose 1-phosphate; 3-Sulfino-L-alanine; 2-Oxobutanoate; Glyoxylate; Glycogen; D Arabinose; L-sorbose; Gamma-glutamyl-gamma aminobutyric acid; 4-Hydroxybenzoate; Oxalate; Deoxyribose; Citraconate; Citramalate; Salicin; Folate; Riboflavin; Ala Gln; Ala L glu L; L alanylglycine; Ala His; Ala Leu; L alaninylthreonine; Gly asn L; L glycinylglutamine; L glycinylglutamate; L Glycinylmethionine; Met L ala L; Xylitol; Ala L asp L; 2-Aminoethylphosphonate; L-Cystathionine; 3-Dehydroquinate.